Oliveira2022 - GSM Model of the Xylella fastidiosa’s_iMS508 (dfasasfa/Xyllela-ecModel-from-GECKO): Methane metabolism
Organism: an organism or community that the file does not name
14 reactions and 10 genes.

- 2-Phospho-D-glycerate <=> Phosphoenolpyruvate + H2O in the cytoplasm. 2-Phospho-D-glycerate<=>Phosphoenolpyruvate+H2O (EC 4.2.1.11), encoded by eno [B9J09_RS08275].
- ATP + H2O + Pyruvate => Phosphoenolpyruvate + AMP + Orthophosphate in the cytoplasm. ATP+Pyruvate+H2O=>AMP+Phosphoenolpyruvate+Orthophosphate (EC 2.7.9.2), encoded by B9J09_RS08375.
- Acetate + CoA + ATP <=> Diphosphate + AMP + Acetyl-CoA in the cytoplasm. ATP+Acetate+CoA<=>AMP+Diphosphate+Acetyl-CoA (EC 6.2.1.1), encoded by B9J09_RS03670.
- (2R)-3-Sulfolactate + NAD+ <=> 3-Sulfopyruvate + NADH + H+ in the cytoplasm. (2R)-3-Sulfolactate+NAD+<=>3-Sulfopyruvate+NADH+H+ (EC 1.1.1.37, 1.1.1.337), encoded by B9J09_RS08665.
- H2O + O-Phospho-L-serine => L-Serine + Orthophosphate in the periplasm. O-Phospho-L-serine+H2O=>L-Serine+Orthophosphate (EC 3.1.3.3), encoded by B9J09_RS00940.
- 2-Phospho-D-glycerate <=> 3-Phospho-D-glycerate in the cytoplasm. 2-Phospho-D-glycerate<=>3-Phospho-D-glycerate (EC 5.4.2.12, 5.4.2.11), encoded by gpmA [B9J09_RS05215].
- NAD+ + 3-Phospho-D-glycerate <=> 3-Phosphonooxypyruvate + NADH + H+ in the cytoplasm. 3-Phospho-D-glycerate+NAD+<=>3-Phosphonooxypyruvate+NADH+H+ (EC 1.1.1.95), encoded by B9J09_RS03885.
- O-Phospho-L-serine + 2-Oxoglutarate <=> 3-Phosphonooxypyruvate + L-Glutamate in the cytoplasm. O-Phospho-L-serine+2-Oxoglutarate<=>3-Phosphonooxypyruvate+L-Glutamate (EC 2.6.1.52), encoded by B9J09_RS03375.
- Formaldehyde + Glutathione <=> S-(Hydroxymethyl)glutathione in the cytoplasm. Glutathione+Formaldehyde<=>S-(Hydroxymethyl)glutathione (EC 4.4.1.22), no gene assigned.
- D-Fructose 1,6-bisphosphate <=> D-Glyceraldehyde 3-phosphate + Glycerone phosphate in the cytoplasm. D-Fructose1,6-bisphosphate<=>Glyceronephosphate+D-Glyceraldehyde3-phosphate (EC 4.1.2.13), encoded by B9J09_RS10365.
- (S)-Malate + NAD+ <=> Oxaloacetate + NADH + H+ in the cytoplasm. (S)-Malate+NAD+<=>Oxaloacetate+NADH+H+ (EC 1.1.1.299, 1.1.1.37), encoded by B9J09_RS08665.
- O-Phospho-L-serine + H2O => L-Serine + Orthophosphate in the cytoplasm. O-Phospho-L-serine+H2O=>L-Serine+Orthophosphate (EC 3.1.3.3), encoded by B9J09_RS00940.
- L-Serine + 5,6,7,8-Tetrahydromethanopterin <=> Glycine + 5,10-Methylenetetrahydromethanopterin + H2O in the cytoplasm. L-Serine+5,6,7,8-Tetrahydromethanopterin<=>5,10-Methylenetetrahydromethanopterin+Glycine+H2O (EC 2.1.2.1), encoded by B9J09_RS09855.
- 5,10-Methylenetetrahydrofolate + Glycine + H2O <=> L-Serine + Tetrahydrofolate in the cytoplasm. 5,10-Methylenetetrahydrofolate+Glycine+H2O<=>Tetrahydrofolate+L-Serine (EC 2.1.2.1), encoded by B9J09_RS09855.

Genes: eno, B9J09_RS08375, B9J09_RS03670, B9J09_RS08665, B9J09_RS00940, B9J09_RS09855, gpmA, B9J09_RS03885, B9J09_RS10365, B9J09_RS03375